One subsystem of 2702.343 (emmamglass/bacterialvaginosis_interactions), a genome-scale metabolic model of Gardnerella vaginalis: 5 reactions and 6 genes.
The model file names no subsystems; reactions are grouped by the subsystem or pathway that their identifiers have in BiGG, VMH, KEGG or MetaCyc, so a group may be only a fragment of its pathway.
Gene identifiers with a prefix, such as gvh:HMPREF9231_0868, appear to be sequence matches in KEGG and can belong to other species.

1. Propane-1,2-diol:NAD+ oxidoreductase, EC 1.1.1.77
   1,2-Propanediol + NAD <-> L-Lactaldehyde + NADH + H+  (cytosol)
   Genes: gvh:HMPREF9231_0868

2. ATP:propanoate phosphotransferase, EC 2.7.2.1, 2.7.2.15
   Propionate + ATP <-> Propionyl phosphate + ADP  (cytosol)
   Genes: gvg:HMPREF0421_20574

3. PTAALT-RXN, EC 2.3.1.-, 2.3.1.222, 2.3.1.8
   Phosphate + Propionyl-CoA <-> CoA + Propionyl phosphate  (cytosol)
   Genes: gvh:HMPREF9231_0975

4. 2-Hydroxybutyrate:NAD+ oxidoreductase, EC 1.1.1.27
   2-Hydroxybutyrate + NAD <-> NADH + H+ + 2-Oxobutyrate  (cytosol)
   Genes: gvh:HMPREF9231_0845 or gvg:HMPREF0421_20527

5. 2-Oxobutanoate formate lyase, EC 2.3.1.-, 2.3.1.54
   2-Oxobutyrate + CoA <-> Propionyl-CoA + Formate  (cytosol)
   Genes: gvg:HMPREF0421_20633

Subsystem: Propanoate metabolism